One subsystem of metaCycRxns (SysBioChalmers/RAVEN), a genome-scale metabolic model of an organism or community that the file does not name: 10 reactions.

- Isovitexin + UDP-L-rhamnose => isovitexin 2''-O-rhamnoside + H+ + UDP. RXN-9717, no gene assigned.
- UDP-glucose + Isovitexin => Saponarin + UDP. RXN-9715, no gene assigned.
- Saponarin + UDP-L-rhamnose => isovitexin-7-O-beta-D-glucopyrano-2''O-rhamnoside + H+ + UDP. RXN-9716, no gene assigned.
- Isovitexin + UDP-xylose => isovitexin-7-O-xyloside + UDP. 2.4.2.-, no gene assigned.
- isovitexin-7-O-xyloside + UDP-L-ARABINOSE => isovitexin 7-O-xylosyl 2''-O-arabinoside + H+ + UDP. isovitexin 7-O-xyloside 2''-o-arabinosyltransferase, no gene assigned.
- UDP-D-galactopyranose + Isovitexin => isovitexin 7-O-galactoside + UDP. RXN-16840, no gene assigned.
- Isovitexin + UDP-L-ARABINOSE => isovitexin 2''-O-arabinoside + H+ + UDP. isovitexin 2''-O-arabinosyltransferase, no gene assigned.
- UDP-D-galactopyranose + isovitexin 2''-O-arabinoside => isovitexin 2''-O-arabinosyl 7-O-galactoside + UDP. vitexin 2-O-arabinoside 7-O-galactosyltransferase, no gene assigned.
- UDP-glucose + Isovitexin => Isovitexin 2''-O-beta-D-glucoside + H+ + UDP. UDPglucose:isovitexin 2''-O-beta-D-glucosyltransferase (EC 2.4.1.106), no gene assigned.
- UDP-D-galactopyranose + Isovitexin 2''-O-beta-D-glucoside => isovitexin 2''-O-beta-D-glucosyl 7-O-galactoside + UDP. RXN-16845, no gene assigned.

Subsystem: isovitexin glycosides biosynthesis